Drug metabolism - cytochrome P450 in an organism or community that the file does not name
Subsystem of SR_RA (itsamit/BovineGut), a genome-scale metabolic model of an organism or community that the file does not name. It holds 6 reactions and 4 genes.
The model file names no subsystems; reactions are grouped by the subsystem or pathway that their identifiers have in BiGG, VMH, KEGG or MetaCyc, so a group may be only a fragment of its pathway.

- 4-Hydroxy-5-phenyltetrahydro-1,3-oxazin-2-one + NAD ⇌ 5-Phenyl-1,3-oxazinane-2,4-dione + NADH + H+ in the c0sr. 4-hydroxy-5-phenyltetrahydro-1,3-oxazin-2-one:NAD+ oxidoreductase (EC 1.1.1.1), encoded by fig|6666666.1104745.peg.243.
- Aldophosphamide + NADH + H+ ⇌ Alcophosphamide + NAD in the c0sr. alcophosphamide:NAD+ oxidoreductase (EC 1.1.1.1), encoded by fig|6666666.1104745.peg.243.
- 2-Phenyl-1,3-propanediol monocarbamate + NAD ⇌ 3-Carbamoyl-2-phenylpropionaldehyde + NADH + H+ in the c0sr. 2-phenyl-1,3-propanediol monocarbamate:NAD+ oxidoreductase (EC 1.1.1.1), encoded by fig|6666666.1104745.peg.243.
- 4-Hydroxy-5-phenyltetrahydro-1,3-oxazin-2-one + NAD ⇌ 5-Phenyl-1,3-oxazinane-2,4-dione + NADH + H+ in the c0ra. 4-hydroxy-5-phenyltetrahydro-1,3-oxazin-2-one:NAD+ oxidoreductase (EC 1.1.1.1), encoded by fig|6666666.1104744.peg.3680 or fig|6666666.1104744.peg.3371 or fig|6666666.1104744.peg.3437.
- Aldophosphamide + NADH + H+ ⇌ Alcophosphamide + NAD in the c0ra. alcophosphamide:NAD+ oxidoreductase (EC 1.1.1.1), encoded by fig|6666666.1104744.peg.3371 or fig|6666666.1104744.peg.3437 or fig|6666666.1104744.peg.3680.
- 2-Phenyl-1,3-propanediol monocarbamate + NAD ⇌ 3-Carbamoyl-2-phenylpropionaldehyde + NADH + H+ in the c0ra. 2-phenyl-1,3-propanediol monocarbamate:NAD+ oxidoreductase (EC 1.1.1.1), encoded by fig|6666666.1104744.peg.3680 or fig|6666666.1104744.peg.3437 or fig|6666666.1104744.peg.3371.